One subsystem of AGORA2 Lactobacillus paracasei subsp paracasei Lpp226, a genome-scale metabolic model of Lactobacillus paracasei subsp paracasei Lpp226, version 2.01: 163 reactions and 56 genes (part 1 of 2).
Reactions are grouped by the subsystem they have in other AGORA2 strains.

- Acetyl-CoA + H2O + 2,3,4,5-Tetrahydrodipicolinate <=> N Acetyl L 2 amino 6 oxopimelate + CoA in the cytoplasm. apolipoprotein N acyl transferase (EC 2.3.1.-), encoded by 1256226.3.508.peg.
- CTP + D-Fructose 6-phosphate <=> CDP + D-Fructose 1,6-bisphosphate + H+ in the cytoplasm. CTP:D-fructose-6-phosphate 1-phosphotransferase, encoded by LPP226_RS09255.
- 1,2-Diacyl-sn-glycerol (didodecanoyl, n-C12:0) + ATP => ADP + H+ + 1,2-didodecanoyl-sn-glycerol 3-phosphate in the cytoplasm. diacylglycerol kinase (n-C12:0) (EC 2.7.1.107), encoded by WP_003565210.1 or WP_016388810.1 or WP_003564476.1 or LPP226_RS09515 or WP_003566327.1.
- CTP + H+ + 1,2-didodecanoyl-sn-glycerol 3-phosphate => CDP-1,2-didodecanoylglycerol + Diphosphate in the cytoplasm. CDP-diacylglycerol synthetase (n-C12:0) (EC 2.7.7.41), encoded by WP_003565800.1 or LPP226_RS08580.
- CDP-1,2-didodecanoylglycerol + Glycerol 3-phosphate => CMP + H+ + Phosphatidylglycerophosphate (didodecanoyl, n-C12:0) in the cytoplasm. Phosphatidylglycerol synthase (n-C12:0) (EC 2.7.8.5), encoded by WP_003564171.1 or LPP226_RS03180.
- H2O + Phosphatidylglycerophosphate (didodecanoyl, n-C12:0) => Phosphatidylglycerol (didodecanoyl, n-C12:0) + phosphate in the cytoplasm. phosphatidylglycerol phosphate phosphatase (n-C14:0) (EC 3.1.3.27), encoded by WP_003566812.1.
- 1,2-Diacyl-sn-glycerol (ditetradecanoyl, n-C14:0) + ATP => ADP + H+ + 1,2-ditetradecanoyl-sn-glycerol 3-phosphate in the cytoplasm. diacylglycerol kinase (n-C14:0) (EC 2.7.1.107), encoded by WP_003565210.1 or WP_016388810.1 or WP_003564476.1 or LPP226_RS09515 or WP_003566327.1.
- CTP + H+ + 1,2-ditetradecanoyl-sn-glycerol 3-phosphate => CDP-1,2-ditetradecanoylglycerol + Diphosphate in the cytoplasm. CDP-diacylglycerol synthetase (n-C14:0) (EC 2.7.7.41), encoded by LPP226_RS08580 or WP_003565800.1.
- CDP-1,2-ditetradecanoylglycerol + Glycerol 3-phosphate => CMP + H+ + Phosphatidylglycerophosphate (ditetradecanoyl, n-C14:0) in the cytoplasm. Phosphatidylglycerol synthase (n-C14:0) (EC 2.7.8.5), encoded by LPP226_RS03180 or WP_003564171.1.
- H2O + Phosphatidylglycerophosphate (ditetradecanoyl, n-C14:0) => Phosphatidylglycerol (ditetradecanoyl, n-C14:0) + phosphate in the cytoplasm. phosphatidylglycerol phosphate phosphatase (n-C14:0) (EC 3.1.3.27), encoded by WP_003566812.1.
- 2 Phosphatidylglycerol (ditetradecanoyl, n-C14:0) <=> cardiolipin (tetratetradecanoyl, n-C14:0) + Glycerol in the cytoplasm. myristoyl-cardiolipin synthase (EC 2.7.8.-), encoded by LPP226_RS10065 or LPP226_RS06710.
- 2 Phosphatidylglycerol (dihexadecanoyl, n-C16:0) <=> cardiolipin (tetrahexadecanoyl, n-C16:0) + Glycerol in the cytoplasm. palmitoyl-cardiolipin synthase (EC 2.7.8.-), encoded by LPP226_RS06710 or LPP226_RS10065.
- 2 Phosphatidylglycerol (dioctadecanoyl, n-C18:0) <=> cardiolipin (tetraoctadecanoyl, n-C18:0) + Glycerol in the cytoplasm. stearoyl-cardiolipin synthase (EC 2.7.8.-), encoded by LPP226_RS06710 or LPP226_RS10065.
- 2 Phosphatidylglycerol (12-methyl-tetradecanoyl, anteiso-C15) <=> cardiolipin (12-methyl-tetradecanoyl, anteiso-C15) + Glycerol in the cytoplasm. anteisopentadecanoyl-cardiolipin synthase (EC 2.7.8.-), encoded by LPP226_RS10065 or LPP226_RS06710.
- 2 Phosphatidylglycerol (14-methyl-hexadecanoyl, anteiso-C17) <=> cardiolipin (14-methyl-hexadecanoyl, anteiso-C17) + Glycerol in the cytoplasm. anteisoheptadecanoyl-cardiolipin synthase (EC 2.7.8.-), encoded by LPP226_RS10065 or LPP226_RS06710.
- 2 Phosphatidylglycerol (12-methyltridecanoyl, iso-C14) <=> cardiolipin (12-methyl-tridecanoyl, iso-C14) + Glycerol in the cytoplasm. isotetradecanoyl-cardiolipin synthase (EC 2.7.8.-), encoded by LPP226_RS10065 or LPP226_RS06710.
- 2 Phosphatidylglycerol (13-methyltetradecanoyl, iso-C15) <=> cardiolipin (13-methyl-tetradecanoyl, iso-C15) + Glycerol in the cytoplasm. isopentadecanoyl-cardiolipin synthase (EC 2.7.8.-), encoded by LPP226_RS06710 or LPP226_RS10065.
- 2 Phosphatidylglycerol (14-methylpentadecanoyl, iso-C16) <=> cardiolipin (14-methyl-pentadecanoyl, iso-C16) + Glycerol in the cytoplasm. isohexadecanoyl-cardiolipin synthase (EC 2.7.8.-), encoded by LPP226_RS10065 or LPP226_RS06710.
- 2 Phosphatidylglycerol (15-methyl-hexadecanoyl, iso-C17) <=> cardiolipin (15-methyl-hexadecanoyl, iso-C17) + Glycerol in the cytoplasm. isoheptadecanoyl-cardiolipin synthase (EC 2.7.8.-), encoded by LPP226_RS10065 or LPP226_RS06710.
- Glycerol + NAD+ => glycerone + H+ + NADH in the cytoplasm. Glycerol dehydrogenase (EC 1.1.1.6), encoded by LPP226_RS02130 or LPP226_RS02130.
- ATP + glycerone => ADP + Dihydroxyacetone phosphate + H+ in the cytoplasm. dihydroxyacetone kinase (EC 2.7.1.29), encoded by LPP226_RS07240 or LPP226_RS07245.
- Dihydroxyacetone phosphate + H2O => glycerone + phosphate in the cytoplasm. Alkaline Phosphatase (EC 3.1.3.1), encoded by WP_003562974.1 or WP_012491422.1.
- Glycerol 3-phosphate + NAD+ <=> Dihydroxyacetone phosphate + H+ + NADH in the cytoplasm. Glycerol-3-Phosphate Dehydrogenase (NAD) (EC 1.1.1.94), encoded by LPP226_RS09110 or LPP226_RS09110.
- Acyl coenzyme A + Dihydroxyacetone phosphate <=> 1-acylglycerone 3-phosphate(2-) + CoA + H+ in the cytoplasm. Acyl-CoA:glycerone-phosphate O-acyltransferase, encoded by WP_012491045.1 or LPP226_RS07820.
- ATP + Glycerol => ADP + Glycerol 3-phosphate + H+ in the cytoplasm. Glycerol Kinase (EC 2.7.1.30), encoded by WP_003569146.1 or LPP226_RS12505 or WP_016364114.1 or LPP226_RS08340.
- Dodecanoyl-ACP (n-C12:0ACP) + Glycerol 3-phosphate => 1-acyl-sn-glycerol 3-phosphate(2-) + acyl carrier protein in the cytoplasm. glycerol-3-phosphate acyltransferase (C12:0) (EC 2.3.1.15), encoded by WP_003565428.1 or (LPP226_RS09535 and LPP226_RS05090).
- 1-acyl-sn-glycerol 3-phosphate(2-) + Dodecanoyl-ACP (n-C12:0ACP) => acyl carrier protein + 1,2-didodecanoyl-sn-glycerol 3-phosphate in the cytoplasm. 1-tetradecanoyl-sn-glycerol 3-phosphate O-acyltransferase (n-C12:0) (EC 2.3.1.51), encoded by LPP226_RS08540 or WP_003564418.1 or WP_003598871.1 or WP_012491383.1.
- 1-acyl-sn-glycerol 3-phosphate(2-) + H2O => laurate + Glycerol 3-phosphate + H+ in the cytoplasm. Lysophospholipase L1 (2-acylglycerophosphotidate, n-C12:0) (EC 3.1.1.5), encoded by WP_012491392.1.
- Glycerol 3-phosphate + Myristoyl-ACP (n-C14:0ACP) => 1-tetradecanoyl-sn-glycerol 3-phosphate + acyl carrier protein in the cytoplasm. glycerol-3-phosphate acyltransferase (C14:0) (EC 2.3.1.15), encoded by WP_003565428.1 or (LPP226_RS09535 and LPP226_RS05090).
- 1-tetradecanoyl-sn-glycerol 3-phosphate + Tetradecanoyl-CoA (n-C14:0CoA) => CoA + 1,2-ditetradecanoyl-sn-glycerol 3-phosphate in the cytoplasm. myristoyl-1-acylglycerol-3-phosphate O-acyltransferase (EC 2.3.1.51), encoded by LPP226_RS08540 or WP_003564418.1 or WP_003598871.1 or WP_012491383.1.
- 1-tetradecanoyl-sn-glycerol 3-phosphate + Myristoyl-ACP (n-C14:0ACP) => acyl carrier protein + 1,2-ditetradecanoyl-sn-glycerol 3-phosphate in the cytoplasm. 1-tetradecanoyl-sn-glycerol 3-phosphate O-acyltransferase (n-C14:0) (EC 2.3.1.51), encoded by WP_012491383.1 or WP_003564418.1 or LPP226_RS08540 or WP_003598871.1.
- 1-tetradecanoyl-sn-glycerol 3-phosphate + H2O => Glycerol 3-phosphate + H+ + tetradecanoate (n-C14:0) in the cytoplasm. Lysophospholipase L1 (2-acylglycerophosphotidate, n-C14:0) (EC 3.1.1.5), encoded by WP_012491392.1.
- Glycerol 3-phosphate + cis-tetradec-7-enoyl-[acyl-carrier protein] (n-C14:1) => 1-tetradec-7-enoyl-sn-glycerol 3-phosphate + acyl carrier protein in the cytoplasm. glycerol-3-phosphate acyltransferase (C14:1) (EC 2.3.1.15), encoded by WP_003565428.1 or (LPP226_RS05090 and LPP226_RS09535).
- 1-tetradec-7-enoyl-sn-glycerol 3-phosphate + cis-tetradec-7-enoyl-[acyl-carrier protein] (n-C14:1) => acyl carrier protein + 1,2-ditetradec-7-enoyl-sn-glycerol 3-phosphate in the cytoplasm. 1-tetradec-7-enoyl-sn-glycerol 3-phosphate O-acyltransferase (n-C14:1) (EC 2.3.1.51), encoded by WP_012491383.1 or WP_003564418.1 or LPP226_RS08540 or WP_003598871.1.
- CTP + H+ + 1,2-ditetradec-7-enoyl-sn-glycerol 3-phosphate => CDP-1,2-ditetradec-7-enoylglycerol + Diphosphate in the cytoplasm. CDP-diacylglycerol synthetase (n-C14:1) (EC 2.7.7.41), encoded by LPP226_RS08580 or WP_003565800.1.
- CDP-1,2-ditetradec-7-enoylglycerol + Glycerol 3-phosphate => CMP + H+ + Phosphatidylglycerophosphate (ditetradec-7-enoyl, n-C14:1) in the cytoplasm. Phosphatidylglycerol synthase (n-C14:1) (EC 2.7.8.5), encoded by LPP226_RS03180 or WP_003564171.1.
- H2O + Phosphatidylglycerophosphate (ditetradec-7-enoyl, n-C14:1) => Phosphatidylglycerol (ditetradec-7-enoyl, n-C14:1) + phosphate in the cytoplasm. phosphatidylglycerol phosphate phosphatase (n-C14:1) (EC 3.1.3.27), encoded by WP_003566812.1.
- 1-tetradec-7-enoyl-sn-glycerol 3-phosphate + H2O => Glycerol 3-phosphate + H+ + tetradecenoate (n-C14:1) in the cytoplasm. Lysophospholipase L1 (2-acylglycerophosphotidate, n-C14:1) (EC 3.1.1.5), encoded by WP_012491392.1.
- Glycerol 3-phosphate + Palmitoyl-ACP (n-C16:0ACP) => 1-hexadecanoyl-sn-glycerol 3-phosphate + acyl carrier protein in the cytoplasm. glycerol-3-phosphate acyltransferase (C16:0) (EC 2.3.1.15), encoded by WP_003565428.1 or (LPP226_RS05090 and LPP226_RS09535).
- 1-hexadecanoyl-sn-glycerol 3-phosphate + Palmitoyl-CoA (n-C16:0CoA) => CoA + 1,2-dihexadecanoyl-sn-glycerol 3-phosphate in the cytoplasm. palmitoyl-1-acylglycerol-3-phosphate O-acyltransferase (EC 2.3.1.51), encoded by WP_003598871.1 or WP_003564418.1 or LPP226_RS08540 or WP_012491383.1.
- CTP + H+ + 1,2-dihexadecanoyl-sn-glycerol 3-phosphate => CDP-1,2-dihexadecanoylglycerol + Diphosphate in the cytoplasm. CDP-diacylglycerol synthetase (n-C16:0) (EC 2.7.7.41), encoded by WP_003565800.1 or LPP226_RS08580.
- CDP-1,2-dihexadecanoylglycerol + Glycerol 3-phosphate => CMP + H+ + Phosphatidylglycerophosphate (dihexadecanoyl, n-C16:0) in the cytoplasm. Phosphatidylglycerol synthase (n-C16:0) (EC 2.7.8.5), encoded by LPP226_RS03180 or WP_003564171.1.
- H2O + Phosphatidylglycerophosphate (dihexadecanoyl, n-C16:0) => Phosphatidylglycerol (dihexadecanoyl, n-C16:0) + phosphate in the cytoplasm. phosphatidylglycerol phosphate phosphatase (n-C16:0) (EC 3.1.3.27), encoded by WP_003566812.1.
- 1-hexadecanoyl-sn-glycerol 3-phosphate + Palmitoyl-ACP (n-C16:0ACP) => acyl carrier protein + 1,2-dihexadecanoyl-sn-glycerol 3-phosphate in the cytoplasm. 1-hexadecanoyl-sn-glycerol 3-phosphate O-acyltransferase (n-C16:0) (EC 2.3.1.51), encoded by WP_012491383.1 or LPP226_RS08540 or WP_003564418.1 or WP_003598871.1.
- 1-hexadecanoyl-sn-glycerol 3-phosphate + H2O => Glycerol 3-phosphate + H+ + Hexadecanoate (n-C16:0) in the cytoplasm. Lysophospholipase L1 (2-acylglycerophosphotidate, n-C16:0) (EC 3.1.1.5), encoded by WP_012491392.1.
- Glycerol 3-phosphate + cis-hexadec-9-enoyl-[acyl-carrier protein] (n-C16:1) => 1-hexadec-9-enoyl-sn-glycerol 3-phosphate + acyl carrier protein in the cytoplasm. glycerol-3-phosphate acyltransferase (C16:1) (EC 2.3.1.15), encoded by WP_003565428.1 or (LPP226_RS09535 and LPP226_RS05090).
- 1-hexadec-9-enoyl-sn-glycerol 3-phosphate + cis-hexadec-9-enoyl-[acyl-carrier protein] (n-C16:1) => acyl carrier protein + 1,2-dihexadec-9-enoyl-sn-glycerol 3-phosphate in the cytoplasm. 1-hexadec-7-enoyl-sn-glycerol 3-phosphate O-acyltransferase (n-C16:1) (EC 2.3.1.51), encoded by WP_003598871.1 or LPP226_RS08540 or WP_003564418.1 or WP_012491383.1.
- CTP + H+ + 1,2-dihexadec-9-enoyl-sn-glycerol 3-phosphate => CDP-1,2-dihexadec-9-enoylglycerol + Diphosphate in the cytoplasm. CDP-diacylglycerol synthetase (n-C16:1) (EC 2.7.7.41), encoded by WP_003565800.1 or LPP226_RS08580.
- CDP-1,2-dihexadec-9-enoylglycerol + Glycerol 3-phosphate => CMP + H+ + Phosphatidylglycerophosphate (dihexadec-9-enoyl, n-C16:1) in the cytoplasm. Phosphatidylglycerol synthase (n-C16:1) (EC 2.7.8.5), encoded by WP_003564171.1 or LPP226_RS03180.
- H2O + Phosphatidylglycerophosphate (dihexadec-9-enoyl, n-C16:1) => Phosphatidylglycerol (dihexadec-9-enoyl, n-C16:1) + phosphate in the cytoplasm. phosphatidylglycerol phosphate phosphatase (n-C16:1) (EC 3.1.3.27), encoded by WP_003566812.1.
- 1-hexadec-9-enoyl-sn-glycerol 3-phosphate + H2O => Glycerol 3-phosphate + H+ + Hexadecenoate (n-C16:1) in the cytoplasm. Lysophospholipase L1 (2-acylglycerophosphotidate, n-C16:1) (EC 3.1.1.5), encoded by WP_012491392.1.
- Glycerol 3-phosphate + Octadecanoyl-ACP (n-C18:0ACP) => 1-octadecanoyl-sn-glycerol 3-phosphate + acyl carrier protein in the cytoplasm. glycerol-3-phosphate acyltransferase (C18:0) (EC 2.3.1.15), encoded by WP_003565428.1 or (LPP226_RS05090 and LPP226_RS09535).
- 1-octadecanoyl-sn-glycerol 3-phosphate + Stearoyl-CoA (n-C18:0CoA) => CoA + 1,2-dioctadecanoyl-sn-glycerol 3-phosphate in the cytoplasm. stearoyl-1-acylglycerol-3-phosphate O-acyltransferase (EC 2.3.1.51), encoded by WP_003564418.1 or LPP226_RS08540 or WP_003598871.1 or WP_012491383.1.
- CTP + H+ + 1,2-dioctadecanoyl-sn-glycerol 3-phosphate => CDP-1,2-dioctadecanoylglycerol + Diphosphate in the cytoplasm. CDP-diacylglycerol synthetase (n-C18:0) (EC 2.7.7.41), encoded by LPP226_RS08580 or WP_003565800.1.
- CDP-1,2-dioctadecanoylglycerol + Glycerol 3-phosphate => CMP + H+ + Phosphatidylglycerophosphate (dioctadecanoyl, n-C18:0) in the cytoplasm. Phosphatidylglycerol synthase (n-C18:0) (EC 2.7.8.5), encoded by WP_003564171.1 or LPP226_RS03180.
- H2O + Phosphatidylglycerophosphate (dioctadecanoyl, n-C18:0) => Phosphatidylglycerol (dioctadecanoyl, n-C18:0) + phosphate in the cytoplasm. phosphatidylglycerol phosphate phosphatase (n-C18:0) (EC 3.1.3.27), encoded by WP_003566812.1.
- CDP-1,2-dioctadecanoylglycerol + L-serine => CMP + H+ + phosphatidylserine (dioctadecanoyl, n-C18:0) in the cytoplasm. Phosphatidylserine syntase (n-C18:0) (EC 2.7.8.8), no gene assigned.
- H+ + phosphatidylserine (dioctadecanoyl, n-C18:0) => CO2 + phosphatidylethanolamine (dioctadecanoyl, n-C18:0) in the cytoplasm. Phosphatidylserine decarboxylase (n-C18:0) (EC 4.1.1.65), no gene assigned.
- 1-octadecanoyl-sn-glycerol 3-phosphate + Octadecanoyl-ACP (n-C18:0ACP) => acyl carrier protein + 1,2-dioctadecanoyl-sn-glycerol 3-phosphate in the cytoplasm. 1-octadecanoyl-sn-glycerol 3-phosphate O-acyltransferase (n-C18:0) (EC 2.3.1.51), encoded by WP_003564418.1 or LPP226_RS08540 or WP_003598871.1 or WP_012491383.1.
- 1-octadecanoyl-sn-glycerol 3-phosphate + H2O => Glycerol 3-phosphate + H+ + octadecanoate (n-C18:0) in the cytoplasm. Lysophospholipase L1 (2-acylglycerophosphotidate, n-C18:0) (EC 3.1.1.5), encoded by WP_012491392.1.
- Glycerol 3-phosphate + cis-octadec-11-enoyl-[acyl-carrier protein] (n-C18:1) => 1-octadec-11-enoyl-sn-glycerol 3-phosphate + acyl carrier protein in the cytoplasm. glycerol-3-phosphate acyltransferase (C18:1) (EC 2.3.1.15), encoded by WP_003565428.1 or (LPP226_RS09535 and LPP226_RS05090).
- 1-octadec-11-enoyl-sn-glycerol 3-phosphate + cis-octadec-11-enoyl-[acyl-carrier protein] (n-C18:1) => acyl carrier protein + 1,2-dioctadec-11-enoyl-sn-glycerol 3-phosphate in the cytoplasm. 1-octadec-7-enoyl-sn-glycerol 3-phosphate O-acyltransferase (n-C18:1) (EC 2.3.1.51), encoded by WP_012491383.1 or LPP226_RS08540 or WP_003564418.1 or WP_003598871.1.
- CTP + H+ + 1,2-dioctadec-11-enoyl-sn-glycerol 3-phosphate => CDP-1,2-dioctadec-11-enoylglycerol + Diphosphate in the cytoplasm. CDP-diacylglycerol synthetase (n-C18:1) (EC 2.7.7.41), encoded by WP_003565800.1 or LPP226_RS08580.
- CDP-1,2-dioctadec-11-enoylglycerol + Glycerol 3-phosphate => CMP + H+ + Phosphatidylglycerophosphate (dioctadec-11-enoyl, n-C18:1) in the cytoplasm. Phosphatidylglycerol synthase (n-C18:1) (EC 2.7.8.5), encoded by WP_003564171.1 or LPP226_RS03180.
- H2O + Phosphatidylglycerophosphate (dioctadec-11-enoyl, n-C18:1) => Phosphatidylglycerol (dioctadec-11-enoyl, n-C18:1) + phosphate in the cytoplasm. phosphatidylglycerol phosphate phosphatase (n-C18:1) (EC 3.1.3.27), encoded by WP_003566812.1.
- 1-octadec-11-enoyl-sn-glycerol 3-phosphate + H2O => Glycerol 3-phosphate + H+ + octadecenoate (n-C18:1) in the cytoplasm. Lysophospholipase L1 (2-acylglycerophosphotidate, n-C18:1) (EC 3.1.1.5), encoded by WP_012491392.1.
- fa4coa,Anteiso-C15:0 CoA Anteisopentadecanoyl-CoA + Glycerol 3-phosphate + H+ => 1-anteisopentadecanoyl-sn-glycerol 3-phosphate (12-methyl-tetradecanoyl, anteiso-C15) + CoA in the cytoplasm. anteisopentadecanoyl-glycerol-3-phosphate O-acyltransferase (EC 2.3.1.15), encoded by WP_003565428.1 or (LPP226_RS05090 and LPP226_RS09535).
- 1-anteisopentadecanoyl-sn-glycerol 3-phosphate (12-methyl-tetradecanoyl, anteiso-C15) + fa4coa,Anteiso-C15:0 CoA Anteisopentadecanoyl-CoA => CoA + H+ + 1,2-dianteisopentadecanoyl-sn-glycerol 3-phosphate (12-methyl-tetradecanoyl, anteiso-C15) in the cytoplasm. anteisopentadecanoyl-1-acylglycerol-3-phosphate O-acyltransferase (EC 2.3.1.51), encoded by WP_003564418.1 or LPP226_RS08540 or WP_003598871.1 or WP_012491383.1.
- CTP + H+ + 1,2-dianteisopentadecanoyl-sn-glycerol 3-phosphate (12-methyl-tetradecanoyl, anteiso-C15) => CDP-1,2-dianteisopentadecanoylglycerol (12-methyl-tetradecanoyl, anteiso-C15) + Diphosphate in the cytoplasm. anteisopentadecanoyl-phosphatidate cytidylyltransferase (EC 2.7.7.41), encoded by WP_003565800.1 or LPP226_RS08580.
- CDP-1,2-dianteisopentadecanoylglycerol (12-methyl-tetradecanoyl, anteiso-C15) + Glycerol 3-phosphate => CMP + H+ + Phosphatidylglycerophosphate (12-methyl-tetradecanoyl, anteiso-C15) in the cytoplasm. anteisopentadecanoyl-CDPdiacylglycerolsn-glycerol-3-phosphate 3-phosphatidyltransferase (EC 2.7.8.5), encoded by WP_003564171.1 or LPP226_RS03180.
- H2O + Phosphatidylglycerophosphate (12-methyl-tetradecanoyl, anteiso-C15) => Phosphatidylglycerol (12-methyl-tetradecanoyl, anteiso-C15) + phosphate in the cytoplasm. anteisopentadecanoyl-Phosphatidylglycerophosphate phosphohydrolase (EC 3.1.3.27), encoded by WP_003566812.1.
- fa12coa,Anteiso-C17:0 CoA Anteisoheptadecanoyl-CoA + Glycerol 3-phosphate => 1-anteisoheptadecanoyl-sn-glycerol 3-phosphate (14-methyl-hexadecanoyl, anteiso-C17) + CoA in the cytoplasm. anteisoheptadecanoyl-glycerol-3-phosphate O-acyltransferase (EC 2.3.1.15), encoded by WP_003565428.1 or (LPP226_RS09535 and LPP226_RS05090).
- 1-anteisoheptadecanoyl-sn-glycerol 3-phosphate (14-methyl-hexadecanoyl, anteiso-C17) + fa12coa,Anteiso-C17:0 CoA Anteisoheptadecanoyl-CoA => CoA + 1,2-dianteisoheptadecanoyl-sn-glycerol 3-phosphate (14-methyl-hexadecanoyl, anteiso-C17) in the cytoplasm. anteisoheptadecanoyl-1-acylglycerol-3-phosphate O-acyltransferase (EC 2.3.1.51), encoded by WP_012491383.1 or WP_003598871.1 or LPP226_RS08540 or WP_003564418.1.
- CTP + H+ + 1,2-dianteisoheptadecanoyl-sn-glycerol 3-phosphate (14-methyl-hexadecanoyl, anteiso-C17) => CDP-1,2-dianteisoheptadecanoylglycerol (14-methyl-hexadecanoyl, anteiso-C17) + Diphosphate in the cytoplasm. anteisoheptadecanoyl-phosphatidate cytidylyltransferase (EC 2.7.7.41), encoded by LPP226_RS08580 or WP_003565800.1.
- CDP-1,2-dianteisoheptadecanoylglycerol (14-methyl-hexadecanoyl, anteiso-C17) + Glycerol 3-phosphate => CMP + H+ + Phosphatidylglycerophosphate (14-methyl-hexadecanoyl, anteiso-C17) in the cytoplasm. anteisoheptadecanoyl-CDPdiacylglycerolsn-glycerol-3-phosphate 3-phosphatidyltransferase (EC 2.7.8.5), encoded by WP_003564171.1 or LPP226_RS03180.
- H2O + Phosphatidylglycerophosphate (14-methyl-hexadecanoyl, anteiso-C17) => Phosphatidylglycerol (14-methyl-hexadecanoyl, anteiso-C17) + phosphate in the cytoplasm. anteisoheptadecanoyl-Phosphatidylglycerophosphate phosphohydrolase (EC 3.1.3.27), encoded by WP_003566812.1.
- CDP-1,2-dianteisoheptadecanoylglycerol (14-methyl-hexadecanoyl, anteiso-C17) + L-serine => CMP + H+ + Phosphatidylserine (14-methyl-hexadecanoyl, anteiso-C17) in the cytoplasm. anteisoheptadecanoyl-CDPdiacylglycerol-serine O-phosphatidyltransferase (EC 2.7.8.8), no gene assigned.
- H+ + Phosphatidylserine (14-methyl-hexadecanoyl, anteiso-C17) => CO2 + Phosphatidylethanolamine (14-methyl-hexadecanoyl, anteiso-C17) in the cytoplasm. anteisoheptadecanoyl-phosphatidylserine decarboxylase (EC 4.1.1.65), no gene assigned.
- Glycerol 3-phosphate + H+ + fa1coa,Iso-C14:0 CoA Isotetradecanoyl-CoA => 1-isotetradecanoyl-sn-glycerol 3-phosphate (12-methyl-tridecanoyl, iso-C14) + CoA in the cytoplasm. isotetradecanoyl-glycerol-3-phosphate O-acyltransferase (EC 2.3.1.15), encoded by WP_003565428.1 or (LPP226_RS09535 and LPP226_RS05090).
- 1-isotetradecanoyl-sn-glycerol 3-phosphate (12-methyl-tridecanoyl, iso-C14) + fa1coa,Iso-C14:0 CoA Isotetradecanoyl-CoA => CoA + H+ + 1,2-diisotetradecanoyl-sn-glycerol 3-phosphate (12-methyl-tridecanoyl, iso-C14) in the cytoplasm. isotetradecanoyl-1-acylglycerol-3-phosphate O-acyltransferase (EC 2.3.1.51), encoded by LPP226_RS08540 or WP_003564418.1 or WP_003598871.1 or WP_012491383.1.
- CTP + H+ + 1,2-diisotetradecanoyl-sn-glycerol 3-phosphate (12-methyl-tridecanoyl, iso-C14) => CDP-1,2-diisotetradecanoylglycerol (12-methyl-tridecanoyl, iso-C14) + Diphosphate in the cytoplasm. isotetradecanoyl-phosphatidate cytidylyltransferase (EC 2.7.7.41), encoded by WP_003565800.1 or LPP226_RS08580.

Subsystem: Glycerophospholipid metabolism